Organism: Escherichia coli O103:H2 str. 12009
Category: Metabolite Pathway / Metabolic
Propagated by homology from PW000951

Summary
The colonic acid building blocks biosynthesis starts with a Beta-D-Glucose undergoing a transport reaction mediated by a glucose PTS permease. The permease phosphorylates the Beta-D-Glucose, producing a Beta-D-Glucose 6-phosphate. This compound can either change to an Alpha-D-Glucose 6-phosphate spontaneously or into a fructose 6-phosphate through a glucose-6-phosphate isomerase. The latter compound can also be present in E.coli through the interaction of D-fructose and a mannose PTS permease which phosphorylate the D-fructose. Fructose 6-phosphate interacts in a reversible reaction with mannose-6-phosphate isomerase in order to produce a Alpha-D-mannose 6-phosphate. This compound can also be present in E.coli through the interaction of Alpha-D-mannose and a mannose PTS permease which phosphorylates the alpha-D-mannose. Alpha-D-mannose 6-phosphate interacts in a reversible reaction with a phosphomannomutase to produce a alpha-D-mannose 1-phosphate. This compound in turn with a hydrogen ion and gtp undergoes a reaction with a mannose-1-phosphate guanylyltransferase, releasing a pyrophosphate and producing a guanosine diphosphate mannose. Guanosine diphosphate mannose interacts with gdp-mannose 4,6-dehydratase releasing a water, and gdp-4-dehydro-6-deoxy-D-mannose. This compound in turn with hydrogen ion and NADPH interact with GDP-L-fucose synthase releasing NADP and producing a GDP-L-fucose. The Alpha-D-Glucose 6-phosphate interacts in a reversible reaction with phosphoglucomutase-1 to produce a alpha-D-glucose 1-phosphate. This in turn with UTP and hydrogen ion interact with UTP--glucose-1-phosphate uridyleltransferase releasing a pyrophosphate and UDP-glucose. UDP-glucose can either interact with galactose-1-phosphate uridylyltransferase to produce a UDP-galactose or in turn with NAD and water interact with UDP-glucose 6-dehydrogenase releasing a NADH and a hydrogen ion and producing a UDP-glucuronate. GDP-L-fucose, UDP-glucose, UDP-galactose and UDP-glucuronate are sugars that need to be activated in the form of nucleotide sugar prior to their assembly into colanic acid, also known as M antigen. Colanic acid is an extracellular polysaccharide which has been linked to a cluster of 19 genes(wca).

References
PMID 7815923, PMID 8759852, PMID 9097040, PMID 9278503, PMID 1530890, PMID 14702039

Pathway: Colanic Acid Building Blocks Biosynthesis (SMP0457479, PW476049)